Transport in Agathobacter rectalis DSM 17629
Subsystem of 657318.4 (emmamglass/PATHGENN), a genome-scale metabolic model of Agathobacter rectalis DSM 17629. It holds 43 reactions.
The model file names no subsystems; reactions are grouped by the subsystem or pathway that their identifiers have in BiGG, VMH, KEGG or MetaCyc, so a group may be only a fragment of its pathway.

- 2 L-Methionine [extracellular] + 2 H+ [extracellular] <-> 2 L-Methionine [cytosol] + 2 H+ [cytosol]. Cotransport of L-methionine and H+, no gene assigned.
- Adenosine [extracellular] <-> Adenosine [cytosol]. adenosine transport via diffusion (extracellular to periplasm), no gene assigned.
- D-mannose-6-phosphate [extracellular] + 2 Phosphate [extracellular] <-> 2 Phosphate [cytosol] + D-mannose-6-phosphate [cytosol]. Mannose-6-phosphate transport via phosphate antiport (periplasm), no gene assigned.
- D-mannose-6-phosphate [extracellular] + H+ [extracellular] <-> H+ [cytosol] + D-mannose-6-phosphate [cytosol]. MAN6P transport in/out via proton symport, no gene assigned.
- D-Fructose [extracellular] <-> D-Fructose [cytosol]. Low-affinity glucose transporter HXT1, no gene assigned.
- L-Proline [extracellular] + H2O [extracellular] + ATP [cytosol] -> ADP [cytosol] + Phosphate [cytosol] + H+ [cytosol] + L-Proline [cytosol]. Nonpolar-Amino-Acid-Transporting Atpase (EC 3.6.3.22), no gene assigned.
- Sulfite [extracellular] + H+ [extracellular] <-> H+ [cytosol] + Sulfite [cytosol]. sulfate transport exchange via proton symport, no gene assigned.
- Trithionate [extracellular] + Menaquinol 8 [extracellular] <-> Sulfite [cytosol] + H2S2O3 [cytosol] + Menaquinone 8 [cytosol]. Trithionate Reductase, no gene assigned.
- Tetrathionate [extracellular] + methymenaquinol 7 [extracellular] <-> 2 H2S2O3 [cytosol] + methylmenaquinone 7 [cytosol]. Tetrathionate Reductase, no gene assigned.
- 3 methymenaquinol 7 [extracellular] + Sulfite [extracellular] <-> 3 methylmenaquinone 7 [cytosol] + 3 H2O [cytosol] + H2S [cytosol]. Sulfite Reductase (methylmenaquinone), no gene assigned.
- 3 Menaquinol 8 [extracellular] + H+ [extracellular] + Nitrite [extracellular] -> 3 Menaquinone 8 [cytosol] + 2 H2O [cytosol] + NH3 [cytosol]. nitrite Reductase (Menaquinole-8, periplasm), no gene assigned.
- Pyridoxol [extracellular] + H2O [cytosol] + ATP [cytosol] -> ADP [cytosol] + Phosphate [cytosol] + H+ [cytosol] + Pyridoxol [cytosol]. Pyridoxine active transporter, no gene assigned.
- 2 NADPH [cytosol] + O2 [cytosol] + 14 H+ [cytosol] -> 2 H2O [extracellular] + 2 NADP [cytosol] + 12 H+ [extracellular]. Light_rxn_1, no gene assigned.
- Thiamin [extracellular] + H2O [extracellular] + ATP [cytosol] -> ADP [cytosol] + Phosphate [cytosol] + H+ [cytosol] + Thiamin [cytosol]. Thiamine Transport Via Abc System (EC 7.6.2.p), no gene assigned.
- Cytidine [extracellular] <-> Cytidine [cytosol]. cytidine transport via diffusion (extracellular to periplasm), no gene assigned.
- H2O [extracellular] + ATP [cytosol] + L-Tyrosine [extracellular] -> ADP [cytosol] + Phosphate [cytosol] + H+ [cytosol] + L-Tyrosine [cytosol]. ATP phosphohydrolase (polar-amino-acid-importing) (EC 3.6.3.21), no gene assigned.
- 2 L-Phenylalanine [extracellular] + 2 H+ [extracellular] <-> 2 L-Phenylalanine [cytosol] + 2 H+ [cytosol]. Cotransport of L-phenylalanine and H+, no gene assigned.
- L-Tryptophan [extracellular] + H2O [extracellular] + ATP [cytosol] -> ADP [cytosol] + Phosphate [cytosol] + L-Tryptophan [cytosol] + H+ [cytosol]. Nonpolar-Amino-Acid-Transporting Atpase (EC 3.6.3.22), no gene assigned.
- H2O [extracellular] + Phosphate [extracellular] + ATP [cytosol] -> ADP [cytosol] + 2 Phosphate [cytosol] + H+ [cytosol]. Phosphate-Transporting Atpase (EC 3.6.3.27, 3.A.1.7.-, 7.3.2.1), no gene assigned.
- Folate [extracellular] <-> Folate [cytosol]. Folate Transport (Plasma Membrane), no gene assigned.
- 2 L-Leucine [extracellular] + 2 H+ [extracellular] <-> 2 H+ [cytosol] + 2 L-Leucine [cytosol]. Cotransport of L-leucine and H+, no gene assigned.
- BIOT [extracellular] + H2O [extracellular] + ATP [cytosol] -> ADP [cytosol] + Phosphate [cytosol] + H+ [cytosol] + BIOT [cytosol]. Biotin ABC transporter, no gene assigned.
- Riboflavin [extracellular] <-> Riboflavin [cytosol]. Riboflavin permease, no gene assigned.
- 2 Cl- [extracellular] + H+ [extracellular] <-> H+ [cytosol] + 2 Cl- [cytosol]. Chloride/Proton Antiport, no gene assigned.
- Deoxycytidine [extracellular] <-> Deoxycytidine [cytosol]. Trans-Rxnavi-26458.Ce.Brachyexp.Deoxycytidine_Deoxycytidine, no gene assigned.
- H2O [extracellular] + ATP [cytosol] + Mg [extracellular] -> ADP [cytosol] + Phosphate [cytosol] + H+ [cytosol] + Mg [cytosol]. Mg2+-Importing Atpase (EC 3.6.3.2, 7.2.2.m), no gene assigned.
- Mn2+ [extracellular] + H2O [extracellular] + ATP [cytosol] <-> Mn2+ [cytosol] + ADP [cytosol] + Phosphate [cytosol] + H+ [cytosol]. Abc-Type Manganese Permease Complex (EC 3.6.3.35, 3.A.1.15.-, 7.2.2.c), no gene assigned.
- Sulfate [extracellular] + 2 Na+ [extracellular] <-> Sulfate [cytosol] + 2 Na+ [cytosol]. sulfate transport via sodium symport, no gene assigned.
- L-Valine [extracellular] + H2O [extracellular] + ATP [cytosol] -> ADP [cytosol] + Phosphate [cytosol] + H+ [cytosol] + L-Valine [cytosol]. Nonpolar-Amino-Acid-Transporting Atpase (EC 3.6.3.22), no gene assigned.
- H2O [extracellular] + ATP [cytosol] + Ca2+ [extracellular] <-> ADP [cytosol] + Phosphate [cytosol] + Ca2+ [cytosol] + H+ [cytosol]. calcium efflux  via ABC system (EC 3.6.3.-, 3.6.3.8, 7.2.2.h), no gene assigned.
- Nicotinamide [extracellular] <-> Nicotinamide [cytosol]. Nicotinamide Transport, no gene assigned.
- Co2+ [extracellular] + H2O [extracellular] + ATP [cytosol] <-> ADP [cytosol] + Phosphate [cytosol] + H+ [cytosol] + Co2+ [cytosol]. Rxnbwi-115367.Ce, no gene assigned.
- 2 H+ [extracellular] + 2 L-Histidine [extracellular] <-> 2 H+ [cytosol] + 2 L-Histidine [cytosol]. Cotransport of L-histidine and H+, no gene assigned.
- H+ [extracellular] + L-Threonine [extracellular] <-> H+ [cytosol] + L-Threonine [cytosol]. Trans-Rxnbwi-115637.Ce.Maizeexp.Thr_Thr, no gene assigned.
- L-Arginine [extracellular] + L-Glutamine [extracellular] <-> L-Arginine [cytosol] + L-Glutamine [cytosol]. sodium independent glutamine/arginine exchange, no gene assigned.
- L-Lysine [extracellular] <-> L-Lysine [cytosol]. L-lysine transport via diffusion (extracellular to periplasm), no gene assigned.
- 2 L-Alanine [extracellular] + 2 H+ [extracellular] <-> 2 L-Alanine [cytosol] + 2 H+ [cytosol]. Cotransport of L-alanine and H+, no gene assigned.
- L-Glutamate [extracellular] + L-Aspartate [extracellular] <-> L-Glutamate [cytosol] + L-Aspartate [cytosol]. aspartate-glutamate peroxisomal shuttle, no gene assigned.
- 2 L-Serine [extracellular] + 2 H+ [extracellular] <-> 2 L-Serine [cytosol] + 2 H+ [cytosol]. Cotransport of L-serine and H+, no gene assigned.
- 2 H+ [extracellular] + 2 L-Cysteine [extracellular] <-> 2 H+ [cytosol] + 2 L-Cysteine [cytosol]. Cotransport of L-cysteine and H+, no gene assigned.
- L-Asparagine [extracellular] <-> L-Asparagine [cytosol]. Trans-Rxnbwi-115362.Ce.Maizeexp.Asn_Asn, no gene assigned.
- 2 Glycine [extracellular] + 2 H+ [extracellular] <-> 2 Glycine [cytosol] + 2 H+ [cytosol]. Cotransport of L-glycine and H+, no gene assigned.
- L-Isoleucine [extracellular] <-> L-Isoleucine [cytosol]. L-isoleucine transport via diffusion (extracellular to periplasm), no gene assigned.